Cardiolipin Biosynthesis CL(19:1(9Z)/16:1(9Z)/19:1(9Z)/16:1(9Z)) (SMP0676356)

Organism: Escherichia coli O157:H7
Category: Metabolite Pathway / Metabolic
Propagated by homology from SMP0641544

Summary
Phospholipids are membrane components in E. coli. The major phospholipids of E. coli are phosphatidylethanolamine, phosphatidylglycerol, and cardiolipin. All phospholipids contain sn-glycerol-3-phosphate esterified with fatty acids at the sn-1 and sn-2 positions. The reaction starts from a glycerone phosphate (dihydroxyacetone phosphate) produced in glycolysis. The glycerone phosphate is transformed into an sn-glycerol 3-phosphate (glycerol 3 phosphate) by NADPH-driven glycerol-3-phosphate dehydrogenase. sn-Glycerol 3-phosphate is transformed to a 1-acyl-sn-glycerol 3-phosphate (lysophosphatidic acid). This can be achieved by an sn-glycerol-3-phosphate acyltransferase that interacts either with a long-chain acyl-CoA or with an acyl-[acp]. The 1-acyl-sn-glycerol 3-phosphate is transformed into a 1,2-diacyl-sn-glycerol 3-phosphate (phosphatidic acid) through a 1-acylglycerol-3-phosphate O-acyltransferase. This compound is then converted into a CPD-diacylglycerol through a CTP phosphatidate cytididyltransferase. CPD-diacylglycerol can be transformed either into an L-1-phosphatidylserine or an L-1-phosphatidylglycerol-phosphate through a phosphatidylserine synthase or a phosphatidylglycerophosphate synthase, respectively. The L-1-phosphatidylserine transforms into L-1-phosphatidylethanolamine through a phosphatidylserine decarboxylase. On the other hand, L-1-phosphatidylglycerol-phosphate gets transformed into an L-1-phosphatidyl-glycerol through a phosphatidylglycerophosphatase. These 2 products combine to produce a cardiolipin and an ethanolamine. The L-1 phosphatidyl-glycerol can also interact with cardiolipin synthase resulting in a glycerol and a cardiolipin.

References
PMID 8041620, PMID 9278503, PMID 16738553, PMID 10074094, PMID 6251087, PMID 6997313, PMID 1557036, PMID 2995358, PMID 2002065, PMID 9205837, PMID 3042771, PMID 7610040, PMID 2846511, PMID 8940025, PMID 9097039, PMID 2846510, PMID 8905232